Arginine and proline metabolism in Escherichia coli O111 H11 str CFSAN001630
Subsystem of AGORA2 Escherichia coli O111 H11 str CFSAN001630, a genome-scale metabolic model of Escherichia coli O111 H11 str CFSAN001630, version 2.01. It holds 36 reactions and 37 genes.

reaction | equation | compartment | EC | gene rule | PMID
5DOAN: 5-deoxyadenosine nuclosidase | 5-Deoxyadenosine + Water → 5-deoxyribose + Adenine | cytosol | - | - | -
ACONMT: Trans-aconitate methyltransferase | trans-Aconitate + S-Adenosyl-L-methionine → E-3-carboxy-2-pentenedioate 6-methyl ester + S-Adenosyl-L-homocysteine | cytosol | 2.1.1.144 | CFSAN001630_RS08890 | -
ACOTA: acetylornithine transaminase | N(2)-acetyl-L-ornithine + 2-Oxoglutarate ⇌ 2-acetamido-5-oxopentanoate + L-glutamate | cytosol | 2.6.1.11 | 1232151.3.3413_7.peg | -
GLU5K: glutamate 5-kinase | ATP + L-glutamate → ADP + L-Glutamate 5-phosphate | cytosol | 2.7.2.11 | 1232151.3.2292.peg | -
G5SDr: Glutamate-5-semialdehyde dehydrogenase, reversible | L-Glutamate 5-phosphate + proton + Nicotinamide adenine dinucleotide phosphate - reduced ⇌ L-Glutamate 5-semialdehyde + Nicotinamide adenine dinucleotide phosphate + hydrogenphosphate | cytosol | 1.2.1.41 | 1232151.3.2291.peg | -
ORNTAC: ornithine transacetylase | N(2)-acetyl-L-ornithine + L-glutamate ⇌ N-acetyl-L-glutamate(2-) + Ornithine | cytosol | 2.3.1.35 | 1232151.3.3412.peg | -
ACGK: acetylglutamate kinase | N-acetyl-L-glutamate(2-) + ATP → N-acetyl-L-gamma-glutamyl phosphate(3-) + ADP | cytosol | 2.7.2.8 | CFSAN001630_RS17515 | -
ADMDC: Adenosylmethionine Decarboxylase | S-Adenosyl-L-methionine + proton → S-Adenosylmethioninamine + Carbon dioxide | cytosol | 4.1.1.50 | CFSAN001630_RS12660 | -
ALPHNH: allophanate hydrolase | Allophanate + Water + 3 proton → 2 Carbon dioxide + 2 Ammonium | cytosol | 3.5.1.54 | CFSAN001630_RS11675 and CFSAN001630_RS11680 | -
AMID: amidase | 4-Guanidinobutanamide + Water → 4-Guanidinobutanoate + Ammonium | cytosol | 3.5.1.4 | CFSAN001630_RS19790 | -
AMID2: amidase | Water + 2-Phenylacetamide → Ammonium + phenylacetate | cytosol | 3.5.1.4 | CFSAN001630_RS19790 | -
AMID4: amidase | Acetamide + Water → Acetate + Ammonium | cytosol | 3.5.1.4 | CFSAN001630_RS19790 | -
AMID5: amidase | Acrylamide + Water → acrylate + Ammonium | cytosol | 3.5.1.4 | CFSAN001630_RS19790 | -
ARGDC: arginine decarboxylase | L-arginine + proton → agmatinium(2+) + Carbon dioxide | cytosol | 4.1.1.19 | CFSAN001630_RS07465 or CFSAN001630_RS08185 | -
AGMT: agmatinase | agmatinium(2+) + Water → Putrescine + Urea | cytosol | 3.5.3.11 | CFSAN001630_RS08175 | -
PTRCTA: Putrescine Transaminase | 2-Oxoglutarate + Putrescine → 4-Aminobutanal + L-glutamate | cytosol | 2.6.1.29 | CFSAN001630_RS06405 | -
UREA: urease | Water + 2 proton + Urea → Carbon dioxide + 2 Ammonium | cytosol | 3.5.1.5 | (CFSAN001630_RS09970 and CFSAN001630_RS09975 and CFSAN001630_RS09980) or (CFSAN001630_RS09965 and CFSAN001630_RS09990 and CFSAN001630_RS09985 and CFSAN001630_RS09995) | -
AST: Arginine succinyltransferase | L-arginine + Succinyl-CoA → Coenzyme A + proton + N2-Succinyl-L-arginine | cytosol | 2.3.1.109 | CFSAN001630_RS03040 | -
SADH: Succinylarginine dihydrolase | 2 Water + 2 proton + N2-Succinyl-L-arginine → Carbon dioxide + 2 Ammonium + N2-Succinyl-L-ornithine | cytosol | 2.6.1.69 | CFSAN001630_RS03050 | -
SOTA: Succinylornithine transaminase | 2-Oxoglutarate + N2-Succinyl-L-ornithine → L-glutamate + N2-Succinyl-L-glutamate 5-semialdehyde | cytosol | 2.6.1.81 | CFSAN001630_RS03035 | -
SGSAD: Succinylglutamic semialdehyde dehydrogenase | Water + Nicotinamide adenine dinucleotide + N2-Succinyl-L-glutamate 5-semialdehyde → 2 proton + Nicotinamide adenine dinucleotide - reduced + N2-Succinyl-L-glutamate | cytosol | 1.2.1.71 | CFSAN001630_RS03045 | -
SGDS: Succinylglutamate desuccinylase | Water + N2-Succinyl-L-glutamate → L-glutamate + Succinate | cytosol | 3.5.1.96 | CFSAN001630_RS03055 | -
CBMK: Carbamate kinase | ATP + Carbon dioxide + Ammonium → ADP + Carbamoyl phosphate + 2 proton | cytosol | - | CFSAN001630_RS12215 or CFSAN001630_RS01975 | -
EHGLAT: L-Erythro-4-Hydroxyglutamate:2-Oxoglutarate Aminotransferase | 2-Oxoglutarate + erythro-4-hydroxy-L-glutamate(1-) → 4-hydroxy-2-oxoglutarate(2-) + L-glutamate | cytosol | 2.6.1.1 | CFSAN001630_RS03125 | -
DDPGA: 2-dehydro-3-deoxy-phosphogluconate aldolase | 4-hydroxy-2-oxoglutarate(2-) ⇌ glyoxylate + Pyruvate | cytosol | 4.1.2.14 | (CFSAN001630_RS08140 or CFSAN001630_RS06185) and CFSAN001630_RS06185 | -
GGGABADr: gamma-glutamyl-gamma aminobutyric acid dehydrogenase | gamma-glutamyl-gamma-butyraldehyde + Water + Nicotinamide adenine dinucleotide phosphate ⇌ gamma-glutamyl-gamma aminobutyric acid + 2 proton + Nicotinamide adenine dinucleotide phosphate - reduced | cytosol | 1.2.1.- | CFSAN001630_RS25665 | -
GGGABARr: Gamma-glutamyl-gamma aminobutyric acid dehydrogenase, NAD | gamma-glutamyl-gamma-butyraldehyde + Water + Nicotinamide adenine dinucleotide ⇌ gamma-glutamyl-gamma aminobutyric acid + 2 proton + Nicotinamide adenine dinucleotide - reduced | cytosol | 1.2.1.- | CFSAN001630_RS25665 | -
MTAN: methylthioadenosine nucleosidase | 5-Methylthioadenosine + Water → 5-Methylthio-D-ribose + Adenine | cytosol | 3.2.2.16 | CFSAN001630_RS04270 and CFSAN001630_RS04270 | -
P5CRyr: L-ProlineNADP+ 5-oxidoreductase | Nicotinamide adenine dinucleotide phosphate + L-proline ⇌ 1-Pyrroline-5-carboxylate + 2 proton + Nicotinamide adenine dinucleotide phosphate - reduced | cytosol | 1.5.1.2 | CFSAN001630_RS28575 | -
PRO1x: L-ProlineNAD+ 5-Oxidoreductase | Nicotinamide adenine dinucleotide + L-proline → 1-Pyrroline-5-carboxylate + 2 proton + Nicotinamide adenine dinucleotide - reduced | cytosol | 1.5.1.2, 1.5.99.8 | CFSAN001630_RS28575 | -
PROD2: Proline Dehydrogenase | Flavin adenine dinucleotide oxidized + L-proline → 1-Pyrroline-5-carboxylate + Flavin adenine dinucleotide reduced + proton | cytosol | 1.5.-.-, 1.5.99.8 | CFSAN001630_RS27390 | -
PROD3: Proline dehydrogenase (trans-4-Hydroxy-L-proline) | trans-4-hydroxy-L-proline + Flavin adenine dinucleotide oxidized ⇌ L-1-Pyrroline-3-hydroxy-5-carboxylate + Flavin adenine dinucleotide reduced + proton | cytosol | 1.5.99.8 | CFSAN001630_RS27390 | -
GSPMDA: Glutathionylspermidine amidase | Glutathionylspermidine + Water → Reduced glutathione + Spermidine | cytosol | 3.5.1.78 | CFSAN001630_RS26000 | -
GSPMDS: Glutathionylspermidine synthetase | ATP + Reduced glutathione + Spermidine → ADP + Glutathionylspermidine + proton + hydrogenphosphate | cytosol | 6.3.1.8 | CFSAN001630_RS26000 | -
SPMDAT1: Spermidine acetyltransferase | Acetyl-CoA + Spermidine → N(1)-acetylspermidinium(2+) + Coenzyme A + proton | cytosol | 2.3.1.57 | CFSAN001630_RS19230 | -
SPMDAT2: Spermidine acetyltransferase (N8) | Acetyl-CoA + Spermidine → Coenzyme A + proton + N(8)-acetylspermidinium(2+) | cytosol | 2.3.1.57, 2.6.1.29 | CFSAN001630_RS19230 | -